Pathway: Carbon metabolism - Mycobacterium spongiae
KEGG pathway mspg01200
Organism: Mycobacterium spongiae (Prokaryotes > Bacteria > Actinomycetota > Mycobacterium)
Projected from a reference pathway through KEGG orthologs, so not all of it need apply to this organism.
Class: Pathway map

Pentose phosphate pathway (Pentose phosphate cycle) (module M00004, complete in this genome)
1) beta-D-Glucose 6-phosphate => D-Glucono-1,5-lactone 6-phosphate. beta-D-Glucose 6-phosphate + NADP+ <=> D-Glucono-1,5-lactone 6-phosphate + NADPH + H+ (R02736, EC 1.1.1.363, 1.1.1.49). Catalysed by glucose-6-phosphate 1-dehydrogenase: F6B93_09335. Alternatively: beta-D-Glucose 6-phosphate + NAD+ <=> D-Glucono-1,5-lactone 6-phosphate + NADH + H+ (R10907, EC 1.1.1.363). Catalysed by glucose-6-phosphate 1-dehydrogenase: F6B93_09335.
2) D-Glucono-1,5-lactone 6-phosphate => 6-Phospho-D-gluconate. D-Glucono-1,5-lactone 6-phosphate + H2O <=> 6-Phospho-D-gluconate (R02035, EC 3.1.1.31). Catalysed by 6-phosphogluconolactonase: pgl (F6B93_09325).
3) 6-Phospho-D-gluconate => D-Ribulose 5-phosphate. 6-Phospho-D-gluconate + NADP+ <=> D-Ribulose 5-phosphate + CO2 + NADPH + H+ (R01528, EC 1.1.1.44). Catalysed by 6-phosphogluconate dehydrogenase: gndA (F6B93_11265), gnd (F6B93_17365). Alternatively: 6-Phospho-D-gluconate + NAD+ <=> D-Ribulose 5-phosphate + CO2 + NADH + H+ (R10221, EC 1.1.1.343). Catalysed by 6-phosphogluconate dehydrogenase: gndA, gnd.
4) D-Ribulose 5-phosphate <=> D-Xylulose 5-phosphate (R01529, EC 5.1.3.1). Catalysed by ribulose-phosphate 3-epimerase: rpe (F6B93_09130).
5) From the product of step 3: D-Ribulose 5-phosphate <=> D-Ribose 5-phosphate. D-Ribose 5-phosphate <=> D-Ribulose 5-phosphate (R01056, EC 5.3.1.6). Catalysed by ribose 5-phosphate isomerase B: F6B93_15590.
6) D-Ribose 5-phosphate + D-Xylulose 5-phosphate <=> Sedoheptulose 7-phosphate + D-Glyceraldehyde 3-phosphate. Sedoheptulose 7-phosphate + D-Glyceraldehyde 3-phosphate <=> D-Ribose 5-phosphate + D-Xylulose 5-phosphate (R01641, EC 2.2.1.1). Catalysed by transketolase: F6B93_09345.
7) Sedoheptulose 7-phosphate + D-Glyceraldehyde 3-phosphate <=> D-Erythrose 4-phosphate + D-Fructose 6-phosphate (R08575, EC 2.2.1.2). Catalysed by transaldolase: tal (F6B93_09340).
8) D-Erythrose 4-phosphate + D-Xylulose 5-phosphate <=> D-Fructose 6-phosphate + D-Glyceraldehyde 3-phosphate. D-Fructose 6-phosphate + D-Glyceraldehyde 3-phosphate <=> D-Erythrose 4-phosphate + D-Xylulose 5-phosphate (R01067, EC 2.2.1.1). Catalysed by transketolase: F6B93_09345.
9) D-Fructose 6-phosphate <=> alpha-D-Glucose 6-phosphate. alpha-D-Glucose 6-phosphate <=> D-Fructose 6-phosphate (R13199, EC 5.3.1.9). Catalysed by glucose-6-phosphate isomerase: F6B93_18370.
10) alpha-D-Glucose 6-phosphate <=> beta-D-Glucose 6-phosphate (R02739, EC 5.3.1.9). Catalysed by glucose-6-phosphate isomerase: F6B93_18370.

Glycolysis (Embden-Meyerhof pathway), glucose => pyruvate (module M00001, complete in this genome)
1) alpha-D-Glucose => alpha-D-Glucose 6-phosphate. ATP + alpha-D-Glucose <=> ADP + alpha-D-Glucose 6-phosphate (R01786, EC 2.7.1.2). Catalysed by glucokinase: F6B93_04075. Alternatively: Polyphosphate + alpha-D-Glucose <=> Polyphosphate + alpha-D-Glucose 6-phosphate (R02189, EC 2.7.1.63). Catalysed by polyphosphate glucokinase: F6B93_08175.
2) alpha-D-Glucose 6-phosphate <=> D-Fructose 6-phosphate. Reaction R13199 (F6B93_18370), as in step 9 of module M00004.
3) D-Fructose 6-phosphate => D-Fructose 1,6-bisphosphate. ATP + D-Fructose 6-phosphate <=> ADP + D-Fructose 1,6-bisphosphate (R00756, EC 2.7.1.11). Catalysed by ATP-dependent phosphofructokinase / diphosphate-dependent phosphofructokinase: F6B93_06885, F6B93_21560.
4) D-Fructose 1,6-bisphosphate <=> Glycerone phosphate + D-Glyceraldehyde 3-phosphate (R01068, EC 4.1.2.13). Catalysed by fructose-bisphosphate aldolase, class I: F6B93_05935; fructose-bisphosphate aldolase, class II: fbaA (F6B93_02635).
5) Glycerone phosphate <=> D-Glyceraldehyde 3-phosphate. D-Glyceraldehyde 3-phosphate <=> Glycerone phosphate (R01015, EC 5.3.1.1). Catalysed by triosephosphate isomerase (TIM): F6B93_09285.
6) D-Glyceraldehyde 3-phosphate <=> 3-Phospho-D-glyceroyl phosphate. D-Glyceraldehyde 3-phosphate + Orthophosphate + NAD+ <=> 3-Phospho-D-glyceroyl phosphate + NADH + H+ (R01061, EC 1.2.1.12). Catalysed by glyceraldehyde 3-phosphate dehydrogenase (phosphorylating): gap (F6B93_09275).
7) 3-Phospho-D-glyceroyl phosphate <=> 3-Phospho-D-glycerate. ATP + 3-Phospho-D-glycerate <=> ADP + 3-Phospho-D-glyceroyl phosphate (R01512, EC 2.7.2.3). Catalysed by phosphoglycerate kinase: pgk (F6B93_09280).
8) 3-Phospho-D-glycerate <=> 2-Phospho-D-glycerate. 2-Phospho-D-glycerate <=> 3-Phospho-D-glycerate (R01518, EC 5.4.2.11). Catalysed by 2,3-bisphosphoglycerate-dependent phosphoglycerate mutase: F6B93_03290.
9) 2-Phospho-D-glycerate <=> Phosphoenolpyruvate. 2-Phospho-D-glycerate <=> Phosphoenolpyruvate + H2O (R00658, EC 4.2.1.11). Catalysed by enolase 1/2/3: eno (F6B93_17745).
10) Phosphoenolpyruvate => Pyruvate. ATP + Pyruvate <=> ADP + Phosphoenolpyruvate (R00200, EC 2.7.1.40). Catalysed by pyruvate kinase: pyk (F6B93_10090).

Citrate cycle (TCA cycle, Krebs cycle) (module M00009, complete in this genome)
1) Acetyl-CoA + Oxaloacetate <=> Citrate. Citrate + CoA <=> Acetyl-CoA + H2O + Oxaloacetate (R00351, EC 2.3.3.1, 2.3.3.5). Catalysed by citrate synthase: F6B93_18765, F6B93_18775; 2-methylcitrate synthase: F6B93_17305.
2) Citrate => Isocitrate. Citrate <=> cis-Aconitate + H2O (R01325, EC 4.2.1.3). Catalysed by aconitate hydratase A / 2-methylisocitrate dehydratase: acnA (F6B93_09475). Then: Isocitrate <=> cis-Aconitate + H2O (R01900, EC 4.2.1.3). Catalysed by aconitate hydratase A / 2-methylisocitrate dehydratase: acnA. Alternatively: Citrate <=> Isocitrate (R01324, EC 4.2.1.3). Catalysed by aconitate hydratase A / 2-methylisocitrate dehydratase: acnA.
3) Isocitrate => 2-Oxoglutarate. Isocitrate + NADP+ <=> Oxalosuccinate + NADPH + H+ (R01899, EC 1.1.1.42). Catalysed by isocitrate dehydrogenase: F6B93_00895, F6B93_05105, F6B93_20520. Then: Oxalosuccinate <=> 2-Oxoglutarate + CO2 (R00268, EC 1.1.1.42). Catalysed by isocitrate dehydrogenase: F6B93_00895, F6B93_05105, F6B93_20520. Alternatively: Isocitrate + NADP+ <=> 2-Oxoglutarate + CO2 + NADPH + H+ (R00267, EC 1.1.1.42). Catalysed by isocitrate dehydrogenase: F6B93_00895, F6B93_05105, F6B93_20520.
4) 2-Oxoglutarate + Enzyme N6-(lipoyl)lysine => [Dihydrolipoyllysine-residue succinyltransferase] S-succinyldihydrolipoyllysine. 2-Oxoglutarate + Thiamin diphosphate <=> 3-Carboxy-1-hydroxypropyl-ThPP + CO2 (R00621, EC 1.2.4.2). Catalysed by multifunctional 2-oxoglutarate metabolism enzyme: F6B93_16770. Then: 3-Carboxy-1-hydroxypropyl-ThPP + Enzyme N6-(lipoyl)lysine <=> [Dihydrolipoyllysine-residue succinyltransferase] S-succinyldihydrolipoyllysine + Thiamin diphosphate (R03316, EC 1.2.4.2). Catalysed by multifunctional 2-oxoglutarate metabolism enzyme: F6B93_16770. Alternatively: 2-Oxoglutarate + Enzyme N6-(lipoyl)lysine <=> [Dihydrolipoyllysine-residue succinyltransferase] S-succinyldihydrolipoyllysine + CO2 (R01700, EC 1.2.4.2). Catalysed by multifunctional 2-oxoglutarate metabolism enzyme: F6B93_16770.
5) [Dihydrolipoyllysine-residue succinyltransferase] S-succinyldihydrolipoyllysine => Succinyl-CoA + Enzyme N6-(dihydrolipoyl)lysine. Succinyl-CoA + Enzyme N6-(dihydrolipoyl)lysine <=> CoA + [Dihydrolipoyllysine-residue succinyltransferase] S-succinyldihydrolipoyllysine (R02570, EC 2.3.1.61). Catalysed by multifunctional 2-oxoglutarate metabolism enzyme: F6B93_16770.
6) Enzyme N6-(dihydrolipoyl)lysine => Enzyme N6-(lipoyl)lysine. Enzyme N6-(dihydrolipoyl)lysine + NAD+ <=> Enzyme N6-(lipoyl)lysine + NADH + H+ (R07618, EC 1.8.1.4). Catalysed by dihydrolipoyl dehydrogenase: lpdA (F6B93_03155).
* Alternative to steps 4-5: 2-Oxoglutarate <=> Succinyl-CoA. 2 Reduced ferredoxin + Succinyl-CoA + CO2 + 2 H+ <=> 2 Oxidized ferredoxin + 2-Oxoglutarate + CoA (R01197, EC 1.2.7.11, 1.2.7.3). Catalysed by 2-oxoglutarate/2-oxoacid ferredoxin oxidoreductase subunit alpha: F6B93_12440, F6B93_15510; 2-oxoglutarate/2-oxoacid ferredoxin oxidoreductase subunit beta: F6B93_12435, F6B93_15505; 2-oxoglutarate ferredoxin oxidoreductase subunit delta: F6B93_12445; 2-oxoglutarate ferredoxin oxidoreductase subunit gamma: F6B93_12450.
7) Succinyl-CoA <=> Succinate. ATP + Succinate + CoA <=> ADP + Orthophosphate + Succinyl-CoA (R00405, EC 6.2.1.5). Catalysed by succinyl-CoA synthetase alpha subunit: sucD (F6B93_18335); succinyl-CoA synthetase beta subunit: sucC (F6B93_18340).
8) Succinate <=> Fumarate. Quinone + Succinate <=> Hydroquinone + Fumarate (R02164, EC 1.3.5.1). Catalysed by succinate dehydrogenase flavoprotein subunit: F6B93_01945, F6B93_05185; succinate dehydrogenase iron-sulfur subunit: F6B93_01940, sdhB (F6B93_05180); succinate dehydrogenase cytochrome b subunit: sdhC (F6B93_05195); succinate dehydrogenase membrane anchor subunit: F6B93_05190.
9) Fumarate <=> (S)-Malate. (S)-Malate <=> Fumarate + H2O (R01082, EC 4.2.1.2). Catalysed by fumarate hydratase, class II: F6B93_17460.
10) (S)-Malate => Oxaloacetate. (S)-Malate + NAD+ <=> Oxaloacetate + NADH + H+ (R00342, EC 1.1.1.37). Catalysed by malate dehydrogenase: F6B93_16785. Alternatively: (S)-Malate + Quinone <=> Oxaloacetate + Hydroquinone (R00361, EC 1.1.5.4). Catalysed by malate dehydrogenase (quinone): mqo (F6B93_07605).

Methylcitrate cycle (module M00982, complete in this genome)
1) Oxaloacetate + Propanoyl-CoA <=> 2-Methylcitrate. 2-Methylcitrate + CoA <=> Propanoyl-CoA + Oxaloacetate + H2O (R00931, EC 2.3.3.5). Catalysed by 2-methylcitrate synthase: F6B93_17305.
2) 2-Methylcitrate => 2-Methyl-trans-aconitate. Reaction R11263. No gene is listed for this step.
3) 2-Methyl-trans-aconitate => (Z)-But-2-ene-1,2,3-tricarboxylate. Reaction R11264. No gene is listed for this step.
* Alternative to steps 2-3: 2-Methylcitrate => (Z)-But-2-ene-1,2,3-tricarboxylate. 2-Methylcitrate <=> (Z)-But-2-ene-1,2,3-tricarboxylate + H2O (R04424, EC 4.2.1.79). Catalysed by 2-methylcitrate dehydratase: F6B93_17315.
4) (Z)-But-2-ene-1,2,3-tricarboxylate <=> (2S,3R)-3-Hydroxybutane-1,2,3-tricarboxylate. (2S,3R)-3-Hydroxybutane-1,2,3-tricarboxylate <=> (Z)-But-2-ene-1,2,3-tricarboxylate + H2O (R04425, EC 4.2.1.99). Catalysed by aconitate hydratase A / 2-methylisocitrate dehydratase: acnA.
5) (2S,3R)-3-Hydroxybutane-1,2,3-tricarboxylate <=> Succinate. (2S,3R)-3-Hydroxybutane-1,2,3-tricarboxylate <=> Pyruvate + Succinate (R00409, EC 4.1.3.30). Catalysed by isocitrate/methylisocitrate lyase: aceA (F6B93_03180), F6B93_11655; methylisocitrate lyase: prpB (F6B93_17310).
6) Succinate <=> Fumarate. Reaction R02164 (F6B93_01945, F6B93_05185, F6B93_01940, sdhB, sdhC, F6B93_05190), as in step 8 of module M00009.
7) Fumarate <=> (S)-Malate. Reaction R01082 (F6B93_17460), as in step 9 of module M00009.
8) (S)-Malate => Oxaloacetate. Reaction R00342 (F6B93_16785), as in step 10 of module M00009. Alternatively: Reaction R00361 (mqo), as in step 10 of module M00009.

Glyoxylate cycle (module M00012, complete in this genome)
1) Acetyl-CoA + Oxaloacetate <=> Citrate. Reaction R00351 (F6B93_18765, F6B93_18775, F6B93_17305), as in step 1 of module M00009.
2) Citrate => cis-Aconitate. Reaction R01325 (acnA), as in step 2 of module M00009.
3) cis-Aconitate => Isocitrate. Reaction R01900 (acnA), as in step 2 of module M00009.
4) Isocitrate => Glyoxylate. Isocitrate <=> Succinate + Glyoxylate (R00479, EC 4.1.3.1). Catalysed by isocitrate/methylisocitrate lyase: aceA, F6B93_11655.
5) Acetyl-CoA + Glyoxylate <=> (S)-Malate. (S)-Malate + CoA <=> Acetyl-CoA + H2O + Glyoxylate (R00472, EC 2.3.3.9). Catalysed by malate synthase: F6B93_11235.
6) (S)-Malate <=> Oxaloacetate. Reaction R00342 (F6B93_16785), as in step 10 of module M00009.

Glycine cleavage system (module M00621, complete in this genome)
1) Glycine + Lipoylprotein <=> [Protein]-S8-aminomethyldihydrolipoyllysine + CO2 (R03425, EC 1.4.4.2). Catalysed by glycine cleavage system P protein (glycine dehydrogenase): gcvP (F6B93_11195).
2) [Protein]-S8-aminomethyldihydrolipoyllysine + Tetrahydrofolate <=> Dihydrolipoylprotein + 5,10-Methylenetetrahydrofolate + Ammonia (R04125, EC 2.1.2.10). Catalysed by glycine cleavage system T protein (aminomethyltransferase): gcvT (F6B93_13695).
3) Dihydrolipoylprotein => Lipoylprotein. Dihydrolipoylprotein + NAD+ <=> Lipoylprotein + NADH + H+ (R03815, EC 1.8.1.4). Catalysed by dihydrolipoyl dehydrogenase: lpdA.
4) From the substrate of step 2: Glycine + Tetrahydrofolate => Ammonia + 5,10-Methylenetetrahydrofolate. Glycine + Tetrahydrofolate + NAD+ <=> 5,10-Methylenetetrahydrofolate + Ammonia + CO2 + NADH + H+ (R01221, EC 1.4.1.27). Catalysed by glycine cleavage system P protein (glycine dehydrogenase): gcvP; dihydrolipoyl dehydrogenase: lpdA; glycine cleavage system T protein (aminomethyltransferase): gcvT; glycine cleavage system H protein: gcvH (F6B93_11170).

Serine biosynthesis, glycerate-3P => serine (module M00020, complete in this genome)
1) 3-Phospho-D-glycerate => 3-Phosphonooxypyruvate. 3-Phospho-D-glycerate + NAD+ <=> 3-Phosphonooxypyruvate + NADH + H+ (R01513, EC 1.1.1.95). Catalysed by D-3-phosphoglycerate dehydrogenase / 2-oxoglutarate reductase: F6B93_04495, F6B93_06930, F6B93_19330.
2) 3-Phosphonooxypyruvate => O-Phospho-L-serine. O-Phospho-L-serine + 2-Oxoglutarate <=> 3-Phosphonooxypyruvate + L-Glutamate (R04173, EC 2.6.1.52). Catalysed by phosphoserine aminotransferase: F6B93_18780.
3) O-Phospho-L-serine => L-Serine. O-Phospho-L-serine + H2O <=> L-Serine + Orthophosphate (R00582, EC 3.1.3.3). Catalysed by phosphoserine phosphatase: serB (F6B93_06690).

Propanoyl-CoA metabolism, propanoyl-CoA => succinyl-CoA (module M00741, complete in this genome)
1) Propanoyl-CoA => (S)-Methylmalonyl-CoA. ATP + Propanoyl-CoA + HCO3- <=> ADP + Orthophosphate + (S)-Methylmalonyl-CoA (R01859, EC 6.4.1.3). Catalysed by acetyl-CoA/propionyl-CoA/long-chain acyl-CoA carboxylase, biotin carboxylase, biotin carboxyl carrier protein: F6B93_05355; acetyl-CoA/propionyl-CoA carboxylase carboxyl transferase subunit: F6B93_13975; propionyl-CoA/long-chain acyl-CoA carboxylase carboxyl transferase subunit: F6B93_05380; acyl-CoA carboxylase epsilon subunit: F6B93_05375.
2) (S)-Methylmalonyl-CoA => (R)-Methylmalonyl-CoA. (R)-Methylmalonyl-CoA <=> (S)-Methylmalonyl-CoA (R02765, EC 5.1.99.1). Catalysed by methylmalonyl-CoA/ethylmalonyl-CoA epimerase: mce (F6B93_16300).
3) (R)-Methylmalonyl-CoA <=> Succinyl-CoA (R00833, EC 5.4.99.2). Catalysed by methylmalonyl-CoA mutase: mutA (F6B93_09570), scpA (F6B93_09575).

Cysteine biosynthesis, serine => cysteine (module M00021, complete in this genome)
1) L-Serine => O-Acetyl-L-serine. L-Serine + Acetyl-CoA <=> O-Acetyl-L-serine + CoA (R00586, EC 2.3.1.30). Catalysed by serine O-acetyltransferase: cysE (F6B93_14835).
2) O-Acetyl-L-serine + Hydrogen sulfide => L-Cysteine. O-Acetyl-L-serine + Hydrogen sulfide <=> L-Cysteine + Acetate (R00897, EC 2.5.1.47). Catalysed by cysteine synthase: cysK (F6B93_14830).

Phosphate acetyltransferase-acetate kinase pathway, acetyl-CoA => acetate (module M00579, complete in this genome)
1) Acetyl-CoA <=> Acetyl phosphate. Acetyl-CoA + Orthophosphate <=> CoA + Acetyl phosphate (R00230, EC 2.3.1.8). Catalysed by phosphate acetyltransferase: F6B93_02795.
2) Acetyl phosphate <=> Acetate. ATP + Acetate <=> ADP + Acetyl phosphate (R00315, EC 2.7.2.1). Catalysed by acetate kinase: F6B93_02800.

Reductive citrate cycle (Arnon-Buchanan cycle) (module M00173, partly present)
1) Acetyl-CoA <=> Pyruvate. 2 Reduced ferredoxin + Acetyl-CoA + CO2 + 2 H+ <=> 2 Oxidized ferredoxin + Pyruvate + CoA (R01196, EC 1.2.7.11). Catalysed by 2-oxoglutarate/2-oxoacid ferredoxin oxidoreductase subunit alpha: F6B93_12440, F6B93_15510; 2-oxoglutarate/2-oxoacid ferredoxin oxidoreductase subunit beta: F6B93_12435, F6B93_15505.
2) Pyruvate => Phosphoenolpyruvate. ATP + Pyruvate + H2O <=> AMP + Phosphoenolpyruvate + Orthophosphate (R00199, EC 2.7.9.2). Catalysed by pyruvate, water dikinase: ppsA (F6B93_12680). Alternatively: ATP + Pyruvate + Orthophosphate <=> AMP + Phosphoenolpyruvate + Diphosphate (R00206, EC 2.7.9.1). Catalysed by pyruvate, orthophosphate dikinase: F6B93_17335.
3) Phosphoenolpyruvate => Oxaloacetate. Orthophosphate + Oxaloacetate <=> H2O + Phosphoenolpyruvate + CO2 (R00345, EC 4.1.1.31). Catalysed by phosphoenolpyruvate carboxylase: F6B93_09310.
* Alternative to steps 2-3: Pyruvate => Oxaloacetate. ATP + Pyruvate + HCO3- <=> ADP + Orthophosphate + Oxaloacetate (R00344, EC 6.4.1.1). Catalysed by pyruvate carboxylase: F6B93_07075.
4) Oxaloacetate <=> (S)-Malate. Reaction R00342 (F6B93_16785), as in step 10 of module M00009.
5) (S)-Malate <=> Fumarate. Reaction R01082 (F6B93_17460), as in step 9 of module M00009.
6) Fumarate <=> Succinate. Reaction R02164 (F6B93_01945, F6B93_05185, F6B93_01940, sdhB, sdhC, F6B93_05190), as in step 8 of module M00009.
7) Succinate <=> Succinyl-CoA. Reaction R00405 (sucD, sucC), as in step 7 of module M00009.
8) Succinyl-CoA <=> 2-Oxoglutarate. Reaction R01197 (F6B93_12440, F6B93_15510, F6B93_12435, F6B93_15505, F6B93_12445, F6B93_12450), as in the alternative to steps 4-5 of module M00009.
9) 2-Oxoglutarate <=> Isocitrate. Reaction R00267 (F6B93_00895, F6B93_05105, F6B93_20520), as in step 3 of module M00009.
10) Isocitrate => cis-Aconitate. Reaction R01900 (acnA), as in step 2 of module M00009.
11) cis-Aconitate => Citrate. Reaction R01325 (acnA), as in step 2 of module M00009.
12) Citrate => (3S)-Citryl-CoA. Reaction R01322. No gene is listed for this step.
13) (3S)-Citryl-CoA => Oxaloacetate + Acetyl-CoA. Reaction R00354. No gene is listed for this step.

Reductive pentose phosphate cycle (Calvin cycle) (module M00165, partly present)
1) CO2 + D-Ribulose 1,5-bisphosphate => 3-Phospho-D-glycerate. Reaction R00024. No gene is listed for this step.
2) 3-Phospho-D-glycerate <=> 3-Phospho-D-glyceroyl phosphate. Reaction R01512 (pgk), as in step 7 of module M00001.
3) 3-Phospho-D-glyceroyl phosphate <=> D-Glyceraldehyde 3-phosphate. Reaction R01061 (gap), as in step 6 of module M00001.
4) D-Glyceraldehyde 3-phosphate <=> Glycerone phosphate. Reaction R01015 (F6B93_09285), as in step 5 of module M00001.
5) D-Glyceraldehyde 3-phosphate + Glycerone phosphate <=> D-Fructose 1,6-bisphosphate. Reaction R01068 (F6B93_05935, fbaA), as in step 4 of module M00001.
6) D-Fructose 1,6-bisphosphate => D-Fructose 6-phosphate. D-Fructose 1,6-bisphosphate + H2O <=> D-Fructose 6-phosphate + Orthophosphate (R00762, EC 3.1.3.11). Catalysed by fructose-1,6-bisphosphatase II: glpX (F6B93_17455).
7) D-Fructose 6-phosphate + D-Glyceraldehyde 3-phosphate <=> D-Erythrose 4-phosphate + D-Xylulose 5-phosphate. Reaction R01067 (F6B93_09345), as in step 8 of module M00004.
8) D-Erythrose 4-phosphate + Glycerone phosphate => Sedoheptulose 1,7-bisphosphate. Sedoheptulose 1,7-bisphosphate <=> Glycerone phosphate + D-Erythrose 4-phosphate (R01829, EC 4.1.2.13). Catalysed by fructose-bisphosphate aldolase, class I: F6B93_05935; fructose-bisphosphate aldolase, class II: fbaA.
9) From the product of step 7: D-Erythrose 4-phosphate + D-Fructose 6-phosphate <=> Sedoheptulose 7-phosphate + D-Glyceraldehyde 3-phosphate. Reaction R08575 (tal), as in step 7 of module M00004.
10) From the product of step 8: Sedoheptulose 1,7-bisphosphate => Sedoheptulose 7-phosphate. Reaction R01845. No gene is listed for this step.
11) Sedoheptulose 7-phosphate + D-Glyceraldehyde 3-phosphate <=> D-Ribose 5-phosphate + D-Xylulose 5-phosphate. Reaction R01641 (F6B93_09345), as in step 6 of module M00004.
12) D-Ribose 5-phosphate <=> D-Ribulose 5-phosphate. Reaction R01056 (F6B93_15590), as in step 5 of module M00004.
13) From the product of step 11: D-Xylulose 5-phosphate <=> D-Ribulose 5-phosphate. Reaction R01529 (rpe), as in step 4 of module M00004.
14) D-Ribulose 5-phosphate => D-Ribulose 1,5-bisphosphate. Reaction R01523. No gene is listed for this step.

Further reactions
* Acetyl-CoA => Malonyl-CoA. ATP + Acetyl-CoA + HCO3- <=> ADP + Orthophosphate + Malonyl-CoA (R00742, EC 6.4.1.2). Catalysed by acetyl-CoA carboxylase biotin carboxyl carrier protein: F6B93_05690; acetyl-CoA/propionyl-CoA/long-chain acyl-CoA carboxylase, biotin carboxylase, biotin carboxyl carrier protein: F6B93_05355; acetyl-CoA/propionyl-CoA carboxylase carboxyl transferase subunit: F6B93_13975.
* 3-Hydroxypropionyl-CoA => Propenoyl-CoA. 3-Hydroxypropionyl-CoA <=> Propenoyl-CoA + H2O (R03045, EC 4.2.1.116, 4.2.1.17). Catalysed by 3-hydroxyacyl-CoA dehydrogenase / enoyl-CoA hydratase / 3-hydroxybutyryl-CoA epimerase: F6B93_18915; 3-hydroxypropionyl-coenzyme A dehydratase: F6B93_09875.
* 2-Methylfumaryl-CoA <=> 3-Methylfumaryl-CoA (R09283, EC 5.4.1.3). Catalysed by 2-methylfumaryl-CoA isomerase: F6B93_16130.
* Crotonoyl-CoA <=> (S)-3-Hydroxybutanoyl-CoA. (S)-3-Hydroxybutanoyl-CoA <=> Crotonoyl-CoA + H2O (R03026, EC 4.2.1.150, 4.2.1.17). Catalysed by short-chain-enoyl-CoA hydratase: F6B93_18290; 3-hydroxyacyl-CoA dehydrogenase / enoyl-CoA hydratase / 3-hydroxybutyryl-CoA epimerase: F6B93_18915.
* (S)-3-Hydroxybutanoyl-CoA <=> Acetoacetyl-CoA. (S)-3-Hydroxybutanoyl-CoA + NAD+ <=> Acetoacetyl-CoA + NADH + H+ (R01975, EC 1.1.1.35). Catalysed by 3-hydroxyacyl-CoA dehydrogenase / enoyl-CoA hydratase / 3-hydroxybutyryl-CoA epimerase: F6B93_18915.
* Acetoacetyl-CoA <=> Acetyl-CoA. 2 Acetyl-CoA <=> CoA + Acetoacetyl-CoA (R00238, EC 2.3.1.9). Catalysed by acetyl-CoA C-acetyltransferase: F6B93_01925, F6B93_11385, F6B93_12035, F6B93_16135, F6B93_16295, F6B93_17595, F6B93_18655, F6B93_18920, F6B93_20230.
* (2S)-Ethylmalonyl-CoA <=> (2R)-Ethylmalonyl-CoA (R09979, EC 5.1.99.1). Catalysed by methylmalonyl-CoA/ethylmalonyl-CoA epimerase: mce.
* Glycine => L-Serine. 5,10-Methylenetetrahydrofolate + Glycine + H2O <=> Tetrahydrofolate + L-Serine (R00945, EC 2.1.2.1). Catalysed by glycine hydroxymethyltransferase: F6B93_00920, F6B93_17490.
* (S)-Malate <=> Pyruvate. (S)-Malate + NAD+ <=> Pyruvate + CO2 + NADH + H+ (R00214, EC 1.1.1.38). Catalysed by malate dehydrogenase (oxaloacetate-decarboxylating): maeA (F6B93_14825).
* Acetate => Acetyl-CoA. ATP + Acetate + CoA <=> AMP + Diphosphate + Acetyl-CoA (R00235, EC 6.2.1.1). Catalysed by acetyl-CoA synthetase: acs (F6B93_21030).
* 10-Formyltetrahydrofolate => 5,10-Methenyltetrahydrofolate. 5,10-Methenyltetrahydrofolate + H2O <=> 10-Formyltetrahydrofolate + H+ (R01655, EC 3.5.4.9). Catalysed by methylenetetrahydrofolate dehydrogenase (NADP+) / methenyltetrahydrofolate cyclohydrolase: F6B93_05065.
* 5,10-Methenyltetrahydrofolate => 5,10-Methylenetetrahydrofolate. 5,10-Methylenetetrahydrofolate + NADP+ <=> 5,10-Methenyltetrahydrofolate + NADPH (R01220, EC 1.5.1.5). Catalysed by methylenetetrahydrofolate dehydrogenase (NADP+) / methenyltetrahydrofolate cyclohydrolase: F6B93_05065.
* Propanoyl-CoA => Propenoyl-CoA. Propanoyl-CoA + Oxygen <=> Propenoyl-CoA + Hydrogen peroxide (R12356, EC 1.3.3.6). Catalysed by acyl-CoA oxidase: F6B93_14805.
* 3-Oxopropanoate => Acetyl-CoA. 3-Oxopropanoate + CoA + NAD+ <=> Acetyl-CoA + CO2 + NADH + H+ (R00705, EC 1.2.1.18, 1.2.1.27). Catalysed by malonate-semialdehyde dehydrogenase (acetylating) / methylmalonate-semialdehyde dehydrogenase: mmsA (F6B93_04555).
* 3-Oxopropanoate => Acetyl-CoA. 3-Oxopropanoate + CoA + NADP+ <=> Acetyl-CoA + CO2 + NADPH + H+ (R00706, EC 1.2.1.18). Catalysed by malonate-semialdehyde dehydrogenase (acetylating) / methylmalonate-semialdehyde dehydrogenase: mmsA.
* D-Ribose 5-phosphate <=> 5-Phospho-alpha-D-ribose 1-diphosphate. ATP + D-Ribose 5-phosphate <=> AMP + 5-Phospho-alpha-D-ribose 1-diphosphate (R01049, EC 2.7.6.1). Catalysed by ribose-phosphate pyrophosphokinase: F6B93_17780.
* Pyruvate => Acetyl-CoA. Pyruvate + CoA + NAD+ <=> Acetyl-CoA + CO2 + NADH + H+ (R00209, EC 1.2.1.104). Catalysed by pyruvate dehydrogenase E1 component: aceE (F6B93_13945); dihydrolipoyl dehydrogenase: lpdA; pyruvate dehydrogenase E2 component (dihydrolipoyllysine-residue acetyltransferase): sucB (F6B93_13715).
* Butanoyl-CoA => Crotonoyl-CoA. Butanoyl-CoA + FAD <=> FADH2 + Crotonoyl-CoA (R01175, EC 1.3.3.6). Catalysed by acyl-CoA oxidase: F6B93_14805.
* (S)-3-Hydroxybutanoyl-CoA <=> Acetoacetyl-CoA. (S)-3-Hydroxybutanoyl-CoA + NADP+ <=> Acetoacetyl-CoA + NADPH + H+ (R01976, EC 1.1.1.157). Catalysed by 3-hydroxybutyryl-CoA dehydrogenase: F6B93_03185.
* 2-Oxoglutarate => Succinyl-CoA. 2-Oxoglutarate + CoA + NAD+ <=> Succinyl-CoA + CO2 + NADH + H+ (R08549, EC 1.2.1.105). Catalysed by dihydrolipoyl dehydrogenase: lpdA; multifunctional 2-oxoglutarate metabolism enzyme: F6B93_16770.
* alpha-D-Glucose 6-phosphate <=> beta-D-Fructose 6-phosphate (R02740, EC 5.3.1.9). Catalysed by glucose-6-phosphate isomerase: F6B93_18370.
* L-Serine => Ammonia + Pyruvate. L-Serine <=> Pyruvate + Ammonia (R00220, EC 4.3.1.17, 4.3.1.19). Catalysed by L-serine dehydratase: F6B93_00915; threonine dehydratase: ilvA (F6B93_09860).
* Formaldehyde => Formate. S-(Hydroxymethyl)glutathione + NAD+ <=> S-Formylglutathione + NADH + H+ (R06983, EC 1.1.1.284). Catalysed by S-(hydroxymethyl)glutathione dehydrogenase / alcohol dehydrogenase: F6B93_19935.

Modules complete in this genome
* Serine biosynthesis, glycerate-3P => serine (M00020)
* Cysteine biosynthesis, serine => cysteine (M00021)
* Citrate cycle, first carbon oxidation, oxaloacetate => 2-oxoglutarate (M00010)
* Citrate cycle, second carbon oxidation, 2-oxoglutarate => oxaloacetate (M00011)
* Glyoxylate cycle (M00012)
* Glycolysis, core module involving three-carbon compounds (M00002)
* Pentose phosphate pathway (Pentose phosphate cycle) (M00004)
* PRPP biosynthesis, ribose-5P => PRPP (M00005)
* Pentose phosphate pathway, oxidative phase, glucose-6P => ribulose-5P (M00006)
* Glycolysis (Embden-Meyerhof pathway), glucose => pyruvate (M00001)
* Pentose phosphate pathway, non-oxidative phase, fructose-6P => ribose-5P (M00007)
* Citrate cycle (TCA cycle, Krebs cycle) (M00009)
* Propanoyl-CoA metabolism, propanoyl-CoA => succinyl-CoA (M00741)
* Glycine cleavage system (M00621)
* Phosphate acetyltransferase-acetate kinase pathway, acetyl-CoA => acetate (M00579)
* CAM (Crassulacean acid metabolism), dark (M00168)
* Pyruvate oxidation, pyruvate => acetyl-CoA (M00307)
* Methylcitrate cycle (M00982)
